Organism: Rattus norvegicus
Category: Metabolic

Steps
1. NADH + Dihydroxyacetone phosphate + Hydrogen Ion => NAD + Glycerol 3-phosphate; catalyst: Glycerol-3-phosphate dehydrogenase [NAD(+)], cytoplasmic (Gpd1l)
2. Decanoyl-CoA + Glycerol 3-phosphate => Coenzyme A + LPA(10:0/0:0); catalyst: Glycerol-3-phosphate acyltransferase 2, mitochondrial (Gpat2)
3. Transport: LPA(10:0/0:0) [Mitochondrial Outer Membrane] => LPA(10:0/0:0) [Endoplasmic Reticulum Membrane]
4. Isohexadecanoyl-CoA + LPA(10:0/0:0) => Coenzyme A + PA(10:0/i-16:0); catalyst: 1-acylglycerol-3-phosphate O-acyltransferase 1
5. Water + PA(10:0/i-16:0) => DG(10:0/i-16:0/0:0) + Phosphate; catalyst: Lipin 2
6. Isotetracosanoyl-CoA + DG(10:0/i-16:0/0:0) => Coenzyme A + TG(10:0/i-16:0/i-24:0); catalyst: Diacylglycerol O-acyltransferase (Dgat1)

Linked pathways
Glycolysis via Dihydroxyacetone phosphate

Proteins
Glycerol-3-phosphate dehydrogenase [NAD(+)] (Gpd1l, D3ZAP9); Glycerol-3-phosphate acyltransferase 2, mitochondrial (Gpat2, D3ZI76); 1-acylglycerol-3-phosphate O-acyltransferase 1; Lipin 2; Diacylglycerol O-acyltransferase 1 (Dgat1, Q9ERM3)

Metabolites
Coenzyme A; DG(10:0/i-16:0/0:0); Decanoyl-CoA; Dihydroxyacetone phosphate; Glycerol 3-phosphate; Hydrogen Ion; Isohexadecanoyl-CoA; Isotetracosanoyl-CoA; LPA(10:0/0:0); NAD; NADH; PA(10:0/i-16:0); Phosphate; TG(10:0/i-16:0/i-24:0); Water

Summary
A triglyceride (TG, triacylglycerol, TAG, or triacylglyceride) is an ester derived from glycerol and three fatty acids. Triglycerides are the main constituents of body fat in humans and other animals, as well as vegetable fat. They are also present in the blood to enable the bidirectional transference of adipose fat and blood glucose from the liver, and are a major component of human skin oils (Wikipedia). De novo biosynthesis of triglycerides is also known as the phosphatidic acid pathway, and it is mainly associated with the liver and adipose tissue. All membrane-localized enzymes are coloured dark green in the image. First, dihydroxyacetone phosphate (or glycerone phosphate) from glycolysis is used by the cytosolic enzyme glycerol-3-phosphate dehydrogenase [NAD(+)] to synthesize sn-glycerol 3-phosphate. Second, the mitochondrial outer membrane enzyme glycerol-3-phosphate acyltransferase esterifies an acyl-group to the sn-1 position of sn-glycerol 3-phosphate to form 1-acyl-sn-glycerol 3-phosphate (lysophosphatidic acid or LPA). The next three steps are localized to the endoplasmic reticulum membrane. The enzyme 1-acyl-sn-glycerol-3-phosphate acyltransferase converts LPA into phosphatidic acid (1,2-diacyl-sn-glycerol 3-phosphate) by esterifying an acyl-group to the sn-2 position of the glycerol backbone. Next, magnesium-dependent phosphatidate phosphatase catalyzes the conversion of phosphatidic acid into diacylglycerol. Last, the enzyme diacylglycerol O-acyltransferase synthesizes triacylglycerol from diacylglycerol and a fatty acyl-CoA.

Pathway: De Novo Triacylglycerol Biosynthesis TG(10:0/i-16:0/i-24:0) (SMP0105185, PW106226)